# Cardiolipin Biosynthesis CL(8:0/8:0/15:0/i-19:0) (SMP0288459)

Organism: Homo sapiens
Category: Metabolite Pathway / Metabolic

## Reactions among these elements
1. Dihydroxyacetone phosphate + NADH => Glycerol 3-phosphate + NAD; enzyme: Glycerol-3-phosphate dehydrogenase [NAD(+)], cytoplasmic (GPD1)
2. Octanoyl-CoA + Glycerol 3-phosphate => Coenzyme A + LysoPA(8:0/0:0); enzyme: Glycerol-3-phosphate acyltransferase (GPAM)
3. LysoPA(8:0/0:0) + Octanoyl-CoA => Coenzyme A + PA(8:0/8:0); enzyme: 1-Acyl-sn-glycerol-3-phosphate acyltransferase epsilon

## Proteins
Glycerol-3-phosphate dehydrogenase [NAD(+)], cytoplasmic (GPD1, P21695); 1-Acyl-sn-glycerol-3-phosphate acyltransferase epsilon (AGPAT5, Q9NUQ2); Phosphatidate cytidylyltransferase 2 (CDS2, O95674); CDP-diacylglycerol--glycerol-3-phosphate 3-phosphatidyltransferase, mitochondrial (PGS1, Q32NB8); Phosphatidylglycerophosphatase and protein-tyrosine phosphatase 1 (PTPMT1, Q8WUK0); Cardiolipin synthase (CRLS1, Q9UJA2); Glycerol-3-phosphate acyltransferase

## Genes in the diagram
GPAM

## Metabolites
Coenzyme A; Cytidine monophosphate; Cytidine triphosphate; Dihydroxyacetone phosphate; Glycerol 3-phosphate; Hydrogen Ion; LysoPA(8:0/0:0); NAD; NADH; Octanoyl-CoA; PA(8:0/8:0); PG(16:0/16:0); Phosphate; Pyrophosphate; Water

## Description
Cardiolipin (CL) is an important component of the inner mitochondrial membrane where it constitutes about 20% of the total lipid composition. It is essential for the optimal function of numerous enzymes that are involved in mitochondrial energy metabolism (Wikipedia). Cardiolipin biosynthesis occurs mainly in the mitochondria, but there also exists an alternative synthesis route for CDP-diacylglycerol that takes place in the endoplasmic reticulum. This second route may supplement this pathway. All membrane-localized enzymes are coloured dark green in the image. First, dihydroxyacetone phosphate (or glycerone phosphate) from glycolysis is used by the cytosolic enzyme glycerol-3-phosphate dehydrogenase [NAD(+)] to synthesize sn-glycerol 3-phosphate. Second, the mitochondrial outer membrane enzyme glycerol-3-phosphate acyltransferase esterifies an acyl-group to the sn-1 position of sn-glycerol 3-phosphate to form 1-acyl-sn-glycerol 3-phosphate (lysophosphatidic acid or LPA). Third, the enzyme 1-acyl-sn-glycerol-3-phosphate acyltransferase converts LPA into phosphatidic acid (PA or 1,2-diacyl-sn-glycerol 3-phosphate) by esterifying an acyl-group to the sn-2 position of the glycerol backbone. PA is then transferred to the inner mitochondrial membrane to continue cardiolipin synthesis. Fourth, magnesium-dependent phosphatidate cytidylyltransferase catalyzes the conversion of PA into CDP-diacylglycerol. Fifth, CDP-diacylglycerol--glycerol-3-phosphate 3-phosphatidyltransferase synthesizes phosphatidylglycerophosphate (PGP). Sixth, phosphatidylglycerophosphatase and protein-tyrosine phosphatase dephosphorylates PGP to form phosphatidylglycerol (PG). Last, cardiolipin synthase catalyzes the synthesis of cardiolipin by transferring a phosphatidyl group from a second CDP-diacylglycerol to PG. It requires a divalent metal cation cofactor.

## References
PMID 16678169, PMID 21173190, PMID 22409430, PMID 16460752, PMID 24549054, PMID 7772607, PMID 14702039, PMID 17974005